C3R17 (sirno/niche_expansion_data): Methionine Metabolism
Organism: an organism or community that the file does not name
19 reactions and 14 genes.
The model file names no subsystems; reactions are grouped by the subsystem or pathway that their identifiers have in BiGG, VMH, KEGG or MetaCyc, so a group may be only a fragment of its pathway.

1. Homoserine O trans acetylase, EC 2.3.1.31
   Acetyl-CoA + L-Homoserine ⇌ Coenzyme A + O Acetyl L homoserine  (cytosol)
   Genes: SEED_fig_6666666_289152_peg_3716

2. O acetylhomoserine  thiol  lyase, EC 2.5.1.49
   Hydrogen sulfide + O Acetyl L homoserine → Acetate + H+ + L-Homocysteine  (cytosol)
   Genes: SEED_fig_6666666_289152_peg_1468 or SEED_fig_6666666_289152_peg_3716

3. Adenosylhomocysteinase, EC 3.3.1.1
   S-Adenosyl-L-homocysteine + H2O ⇌ Adenosine + L-Homocysteine  (cytosol)
   Genes: SEED_fig_6666666_289152_peg_624

4. Cystathionine beta synthase, EC 4.2.1.22
   L-Homocysteine + L-Serine → L-Cystathionine + H2O  (cytosol)
   Genes: SEED_fig_6666666_289152_peg_162 or SEED_fig_6666666_289152_peg_2857

5. Cystathionine g lyase, EC 4.4.1.1
   L-Cystathionine + H2O → 2-Oxobutanoate + L-Cysteine + Ammonium  (cytosol)
   Genes: SEED_fig_6666666_289152_peg_1468

6. Metb1, EC 2.5.1.48
   L-Cysteine + O Acetyl L homoserine → Acetate + L-Cystathionine + H+  (cytosol)
   Genes: SEED_fig_6666666_289152_peg_1468

7. O-succinylhomoserine lyase (L-cysteine), EC 2.5.1.48
   L-Cysteine + O-Succinyl-L-homoserine → L-Cystathionine + H+ + Succinate  (cytosol)
   Genes: SEED_fig_6666666_289152_peg_1468 or (SEED_fig_6666666_289152_peg_1468 and SEED_fig_6666666_289152_peg_3714)

8. Methionine synthase, EC 2.1.1.13
   5-Methyltetrahydrofolate + L-Homocysteine → H+ + L-Methionine + 5,6,7,8-Tetrahydrofolate  (cytosol)
   Genes: SEED_fig_6666666_289152_peg_2006 or SEED_fig_6666666_289152_peg_3696

9. Methionine adenosyltransferase, EC 2.5.1.6
   ATP + H2O + L-Methionine → S-Adenosyl-L-methionine + Phosphate + Diphosphate  (cytosol)
   Genes: SEED_fig_6666666_289152_peg_3717

10. Cytosine 5 methyltransferase, EC 2.1.1.37
   S-Adenosyl-L-methionine + Cytosine ⇌ S-Adenosyl-L-homocysteine + H+ + 5-Methylcytosine  (cytosol)

11. Methionine g lyase, EC 4.4.1.11
   H2O + L-Methionine → 2-Oxobutanoate + Ammonium + Methanethiol  (cytosol)
   Genes: SEED_fig_6666666_289152_peg_3714

12. Methionine oxidation (spontaneous)
   Hydrogen peroxide + L-Methionine → H2O + L-Methionine Sulfoxide  (cytosol)
   Genes: none (spontaneous)

13. L-methionine-S-oxide reductase, EC 1.8.4.14
   L-Methionine Sulfoxide + Reduced thioredoxin → H2O + L-Methionine + Oxidized thioredoxin  (cytosol)
   Genes: SEED_fig_6666666_289152_peg_1739 or SEED_fig_6666666_289152_peg_2821 or SEED_fig_6666666_289152_peg_4018 or SEED_fig_6666666_289152_peg_527 or (SEED_fig_6666666_289152_peg_1739 and SEED_fig_6666666_289152_peg_527) or (SEED_fig_6666666_289152_peg_4018 and SEED_fig_6666666_289152_peg_527)

14. Methionine oxidation 2 (spontaneous)
   Hydrogen peroxide + L-Methionine → H2O + L-methionine-R-sulfoxide  (cytosol)
   Genes: none (spontaneous)

15. L-methionine-R-sulfoxide reductase, EC 1.8.4.14
   L-methionine-R-sulfoxide + Reduced thioredoxin → H2O + L-Methionine + Oxidized thioredoxin  (cytosol)
   Genes: SEED_fig_6666666_289152_peg_1740 or SEED_fig_6666666_289152_peg_2821 or SEED_fig_6666666_289152_peg_4018 or SEED_fig_6666666_289152_peg_527 or (SEED_fig_6666666_289152_peg_1740 and SEED_fig_6666666_289152_peg_527)

16. METS, EC 2.1.1.13
   5-Methyltetrahydrofolate + L-Homocysteine → L-Methionine + 5,6,7,8-Tetrahydrofolate  (cytosol)
   Genes: SEED_fig_6666666_289152_peg_2006 or SEED_fig_6666666_289152_peg_3696

17. Homoserine O-succinyltransferase, EC 2.3.1.46
   L-Homoserine + Succinyl-CoA → Coenzyme A + O-Succinyl-L-homoserine  (cytosol)

18. O-succinylhomoserine lyase (H2S), EC 2.5.1.48
   Hydrogen sulfide + O-Succinyl-L-homoserine → H+ + L-Homocysteine + Succinate  (cytosol)
   Genes: SEED_fig_6666666_289152_peg_1468 or SEED_fig_6666666_289152_peg_3716

19. O succinylhomoserine lyase  elimination   reversible, EC 4.2.99.9
   H2O + O-Succinyl-L-homoserine → 2-Oxobutanoate + H+ + Ammonium + Succinate  (cytosol)
   Genes: SEED_fig_6666666_289152_peg_1468 or (SEED_fig_6666666_289152_peg_1468 and SEED_fig_6666666_289152_peg_3714)